# Triacylglycerol Degradation TG(20:1(13Z)/18:0/20:0) (SMP0013781, PW014645)

Organism: Arabidopsis thaliana
Category: Metabolic

## Reactions and transport
1. Water + TG(20:1(13Z)/18:0/20:0) => Arachidic acid + Hydrogen Ion + DG(20:1(13Z)/18:0/0:0); catalyst: triacylglycerol lipase (SDP1); EC 3.1.1.3
2. Water + DG(20:1(13Z)/18:0/0:0) => Hydrogen Ion + Paullinic acid + MG(0:0/18:0/0:0); catalyst: diglyceride lipase (?); EC 3.1.1.34/3.1.1.79
3. MG(0:0/18:0/0:0) => MG(18:0/0:0/0:0); spontaneous
4. Water + MG(18:0/0:0/0:0) => Glycerol + Stearic acid + Hydrogen Ion; catalyst: acylhydrolase (DSEL); EC 3.1.1.23
5. Glycerol + Adenosine triphosphate <=> Adenosine diphosphate + Hydrogen Ion + Glycerol 3-phosphate; catalyst: glycerol kinase (NHO1); EC 2.7.1.30
6. Transport: Glycerol 3-phosphate [Cytosol] => Glycerol 3-phosphate [Mitochondrial Inner Membrane]; transporter: glycerol 3-phosphate transporter (?)
7. Glycerol 3-phosphate + an electron-transfer quinone => Glycerone phosphate + electron-transfer quinol; catalyst: glycerol-3-phosphate dehydrogenase (SDP6); EC 1.1.5.3

## Linked pathways
diacylglycerol and triacylglycerol biosynthesis via TG(20:1(13Z)/18:0/20:0)

## Proteins
glycerol kinase (NHO1, Q9M8L4); acylhydrolase (DSEL, O49523); glycerol 3-phosphate transporter (?, Z0Z000); glycerol-3-phosphate dehydrogenase (SDP6, Q9SS48); diglyceride lipase (?, Z0Z000); triacylglycerol lipase (SDP1, Q9LZA6)

## Metabolites
Adenosine diphosphate; Adenosine triphosphate; Arachidic acid; DG(20:1(13Z)/18:0/0:0); Glycerol; Glycerol 3-phosphate; Glycerone phosphate; Hydrogen Ion; MG(0:0/18:0/0:0); MG(18:0/0:0/0:0); Paullinic acid; Stearic acid; TG(20:1(13Z)/18:0/20:0); Water; an electron-transfer quinone; electron-transfer quinol

## Description
In higher plants, the primary seed storage reserve is triacylglycerol rather than carbohydrates. Thus, triacylglycerol degradation is an important pathway from which plants obtain energy for growth. First, triacylglycerol lipase, an enzyme localized to the oil body (storage vacuole) membrane, catalyzes the conversion of a triglyceride into a 1,2-diglyceride. Second, the predicted enzyme diglyceride lipase (coloured orange in the image) is theorized to catalyze the conversion of a 1,2-diglyceride iinto a 2-acylglycerol. Third, a 2-acylglycerol is spontaneously converted into a 1-monoglyceride. Fourth, acylhydrolase catalyzes the conversion of a 1-monoglyceride into glycerol. Fifth, glycerol kinase catalyzes the conversion of glycerol into glycerol 3-phosphate. Sixth, glycerol-3-phosphate dehydrogenase (coloured dark green in the image), localized to the mitochondrial inner membrane, catalyzes the conversion of glycerol 3-phosphate into glycerone phosphate.

## References
PMID 22303259, PMID 21477884, PMID 14756771, PMID 12586344